A KEGG organism pathway
Organism: Anguilla anguilla (European eel) (Eukaryotes > Animals > Fishes > other Teleostei) (part 1 of 3)
Projected from a reference pathway through KEGG orthologs, so not all of it need apply to this organism.

[Reaction sequence 1]
1. Glycine <=> 5-Aminolevulinate. Succinyl-CoA + Glycine <=> 5-Aminolevulinate + CoA + CO2 (R00830, EC 2.3.1.37). Catalysed by 5-aminolevulinate synthase: alas2 (118207820), 118208563, alas1 (118211726).
2. 5-Aminolevulinate <=> Porphobilinogen. 2 5-Aminolevulinate <=> Porphobilinogen + 2 H2O (R00036, EC 4.2.1.24). Catalysed by porphobilinogen synthase: alad (118212453).
3. Porphobilinogen <=> Hydroxymethylbilane. 4 Porphobilinogen + H2O <=> Hydroxymethylbilane + 4 Ammonia (R00084, EC 2.5.1.61). Catalysed by hydroxymethylbilane synthase: 118210459, hmbsa (118235552).
4. Hydroxymethylbilane <=> Uroporphyrinogen III. Hydroxymethylbilane <=> Uroporphyrinogen III + H2O (R03165, EC 4.2.1.75). Catalysed by uroporphyrinogen-III synthase: uros (118221356).
5. Uroporphyrinogen III <=> Coproporphyrinogen III. Uroporphyrinogen III <=> Coproporphyrinogen III + 4 CO2 (R03197, EC 4.1.1.37). Catalysed by uroporphyrinogen decarboxylase: urod (118230121).
6. Coproporphyrinogen III <=> Protoporphyrinogen IX. Coproporphyrinogen III + Oxygen <=> Protoporphyrinogen IX + 2 CO2 + 2 H2O (R03220, EC 1.3.3.3). Catalysed by coproporphyrinogen III oxidase: cpox (118214464).
7. Protoporphyrinogen IX <=> Protoporphyrin. Protoporphyrinogen IX + 3 Oxygen <=> Protoporphyrin + 3 Hydrogen peroxide (R03222, EC 1.3.3.4). Catalysed by protoporphyrinogen/coproporphyrinogen III oxidase: ppox (118236323).
8. Protoporphyrin <=> Heme. Protoporphyrin + Fe2+ <=> Heme + 2 H+ (R00310, EC 4.98.1.1). Catalysed by protoporphyrin/coproporphyrin ferrochelatase: fech (118213071).

[Reaction sequence 2]
1. Acetyl-CoA <=> Acetoacetyl-CoA. 2 Acetyl-CoA <=> CoA + Acetoacetyl-CoA (R00238, EC 2.3.1.16, 2.3.1.9). Catalysed by acetyl-CoA C-acetyltransferase: acat2 (118230043), acat1 (118235916); acetyl-CoA acyltransferase 2: acaa2 (118237582); acetyl-CoA acyltransferase: hadhb (118230437); acetyl-CoA acyltransferase 1: acaa1 (118225792).
2. Acetoacetyl-CoA + Acetyl-CoA <=> (S)-3-Hydroxy-3-methylglutaryl-CoA. (S)-3-Hydroxy-3-methylglutaryl-CoA + CoA <=> Acetyl-CoA + H2O + Acetoacetyl-CoA (R01978, EC 2.3.3.10). Catalysed by hydroxymethylglutaryl-CoA synthase: hmgcs1 (118213155).
3. (S)-3-Hydroxy-3-methylglutaryl-CoA <=> (R)-Mevalonate. (R)-Mevalonate + CoA + 2 NADP+ <=> (S)-3-Hydroxy-3-methylglutaryl-CoA + 2 NADPH + 2 H+ (R02082, EC 1.1.1.34). Catalysed by hydroxymethylglutaryl-CoA reductase (NADPH): hmgcra (118206679), 118212698.
4. (R)-Mevalonate <=> (R)-5-Phosphomevalonate. ATP + (R)-Mevalonate <=> ADP + (R)-5-Phosphomevalonate (R02245, EC 2.7.1.36). Catalysed by mevalonate kinase: mvk (118237215).
5. (R)-5-Phosphomevalonate <=> (R)-5-Diphosphomevalonate. ATP + (R)-5-Phosphomevalonate <=> ADP + (R)-5-Diphosphomevalonate (R03245, EC 2.7.4.2). Catalysed by phosphomevalonate kinase: pmvk (118223478).
6. (R)-5-Diphosphomevalonate <=> Isopentenyl diphosphate. ATP + (R)-5-Diphosphomevalonate <=> ADP + Orthophosphate + Isopentenyl diphosphate + CO2 (R01121, EC 4.1.1.33). Catalysed by diphosphomevalonate decarboxylase: mvda (118215394).
7. Isopentenyl diphosphate <=> Dimethylallyl diphosphate (R01123, EC 5.3.3.2). Catalysed by isopentenyl-diphosphate Delta-isomerase: idi1 (118226475).

[Reaction sequence 3]
1. Dimethylallyl diphosphate + Isopentenyl diphosphate <=> Geranyl diphosphate. Dimethylallyl diphosphate + Isopentenyl diphosphate <=> Diphosphate + Geranyl diphosphate (R01658, EC 2.5.1.1). Catalysed by farnesyl diphosphate synthase: fdps (118236550); geranylgeranyl diphosphate synthase, type III: ggps1 (118218180).
2. Geranyl diphosphate + Isopentenyl diphosphate <=> trans,trans-Farnesyl diphosphate. Geranyl diphosphate + Isopentenyl diphosphate <=> Diphosphate + trans,trans-Farnesyl diphosphate (R02003, EC 2.5.1.10). Catalysed by farnesyl diphosphate synthase: fdps; geranylgeranyl diphosphate synthase, type III: ggps1.
3. trans,trans-Farnesyl diphosphate + Isopentenyl diphosphate <=> Geranylgeranyl diphosphate. trans,trans-Farnesyl diphosphate + Isopentenyl diphosphate <=> Diphosphate + Geranylgeranyl diphosphate (R02061, EC 2.5.1.29). Catalysed by geranylgeranyl diphosphate synthase, type III: ggps1.

[Reaction sequence 4 (genes listed for only part of it)]
1. trans,trans-Farnesyl diphosphate <=> Presqualene diphosphate. 2 trans,trans-Farnesyl diphosphate <=> Diphosphate + Presqualene diphosphate (R00702, EC 2.5.1.21). Catalysed by farnesyl-diphosphate farnesyltransferase: fdft1 (118230084).
2. Presqualene diphosphate <=> Squalene. Presqualene diphosphate + NADPH + H+ <=> Diphosphate + Squalene + NADP+ (R02872, EC 2.5.1.21). Catalysed by farnesyl-diphosphate farnesyltransferase: fdft1.
3. Squalene <=> (S)-2,3-Epoxysqualene. Squalene + Oxygen + [Reduced NADPH---hemoprotein reductase] <=> (S)-2,3-Epoxysqualene + [Oxidized NADPH---hemoprotein reductase] + H2O (R02874, EC 1.14.14.17). Catalysed by squalene monooxygenase: sqlea (118216892).
4. (S)-2,3-Epoxysqualene <=> Lanosterol (R03199, EC 5.4.99.7). Catalysed by lanosterol synthase: lss (118222420).
5. Lanosterol <=> 4,4-Dimethyl-5alpha-cholesta-8,14,24-trien-3beta-ol. Lanosterol + 3 [Reduced NADPH---hemoprotein reductase] + 3 Oxygen <=> 4,4-Dimethyl-5alpha-cholesta-8,14,24-trien-3beta-ol + Formate + 3 [Oxidized NADPH---hemoprotein reductase] + 4 H2O (R05640, EC 1.14.14.154). Catalysed by sterol 14alpha-demethylase: cyp51a1 (118215084).
6. 4,4-Dimethyl-5alpha-cholesta-8,14,24-trien-3beta-ol <=> 14-Demethyllanosterol. 14-Demethyllanosterol + NADP+ <=> 4,4-Dimethyl-5alpha-cholesta-8,14,24-trien-3beta-ol + NADPH + H+ (R05639, EC 1.3.1.70). Catalysed by Delta14-sterol reductase: tm7sf2 (118235564); Delta14-sterol reductase (lamin-B receptor): lbr (118230081).
7. 14-Demethyllanosterol <=> 4alpha-Methylzymosterol-4-carboxylate. Reaction R07509. No gene is listed for this step.
8. 4alpha-Methylzymosterol-4-carboxylate <=> 3-Keto-4-methylzymosterol. 4alpha-Methylzymosterol-4-carboxylate + NADP+ <=> 3-Keto-4-methylzymosterol + NADPH + H+ + CO2 (R07494, EC 1.1.1.170). Catalysed by sterol-4alpha-carboxylate 3-dehydrogenase (decarboxylating): nsdhl (118236510).
9. 3-Keto-4-methylzymosterol <=> 4alpha-Methylzymosterol. 3-Keto-4-methylzymosterol + NADPH + H+ <=> 4alpha-Methylzymosterol + NADP+ (R07495, EC 1.1.1.270). Catalysed by 17beta-estradiol 17-dehydrogenase / 3beta-hydroxysteroid 3-dehydrogenase: hsd17b7 (118230844).
10. 4alpha-Methylzymosterol <=> 4alpha-Carboxy-5alpha-cholesta-8,24-dien-3beta-ol. Reaction R12403. No gene is listed for this step.
11. 4alpha-Carboxy-5alpha-cholesta-8,24-dien-3beta-ol <=> Zymosterone. 4alpha-Carboxy-5alpha-cholesta-8,24-dien-3beta-ol + NADP+ <=> Zymosterone + NADPH + H+ + CO2 (R12404, EC 1.1.1.170). Catalysed by sterol-4alpha-carboxylate 3-dehydrogenase (decarboxylating): nsdhl.
12. Zymosterone <=> Zymosterol. Zymosterone + NADPH + H+ <=> Zymosterol + NADP+ (R12405, EC 1.1.1.270). Catalysed by 17beta-estradiol 17-dehydrogenase / 3beta-hydroxysteroid 3-dehydrogenase: hsd17b7.
13. Zymosterol <=> Fecosterol. Reaction R04427. No gene is listed for this step.
14. Fecosterol => Episterol. Reaction R07497. No gene is listed for this step.
15. Episterol <=> 5-Dehydroepisterol. Episterol + 2 Ferrocytochrome b5 + Oxygen + 2 H+ <=> 5-Dehydroepisterol + 2 Ferricytochrome b5 + 2 H2O (R07491, EC 1.14.19.20). Catalysed by Delta7-sterol 5-desaturase: sc5d (118235410).
16. 5-Dehydroepisterol <=> Ergosta-5,7,22,24(28)-tetraen-3beta-ol. Reaction R07506. No gene is listed for this step.
17. Ergosta-5,7,22,24(28)-tetraen-3beta-ol <=> Ergosterol. Reaction R05641. No gene is listed for this step.
18. Ergosterol => Vitamin D2. Ergosterol + hn <=> Vitamin D2 (R03677). Non-enzymatic.

[Reaction sequence 5 (genes listed for only part of it)]
1. D-Ribulose 1,5-bisphosphate <=> 2-Phosphoglycolate + 3-Phospho-D-glycerate. Reaction R03140. No gene is listed for this step.
2. 2-Phosphoglycolate <=> Glycolate. 2-Phosphoglycolate + H2O <=> Glycolate + Orthophosphate (R01334, EC 3.1.3.18). Catalysed by phosphoglycolate phosphatase: pgp (118219511).
3. Glycolate + Oxygen <=> Glyoxylate + Hydrogen peroxide (R00475, EC 1.1.3.15). Catalysed by (S)-2-hydroxy-acid oxidase: hao2 (118214001), hao1 (118221622).
4. Hydrogen peroxide <=> Oxygen. 2 Hydrogen peroxide <=> Oxygen + 2 H2O (R00009, EC 1.11.1.6). Catalysed by catalase: cat (118214747).
5. From the product of step 3: Glyoxylate + L-Glutamate <=> 2-Oxoglutarate + Glycine. Glycine + 2-Oxoglutarate <=> Glyoxylate + L-Glutamate (R00372, EC 2.6.1.44). Catalysed by alanine-glyoxylate transaminase / (R)-3-amino-2-methylpropionate-pyruvate transaminase: agxt2 (118213290); alanine-glyoxylate transaminase / serine-glyoxylate transaminase / serine-pyruvate transaminase: agxta (118224871), agxtb (118229140).
- Alternative to step 5: Glyoxylate => Glycine. L-Alanine + Glyoxylate <=> Pyruvate + Glycine (R00369, EC 2.6.1.44). Catalysed by alanine-glyoxylate transaminase / (R)-3-amino-2-methylpropionate-pyruvate transaminase: agxt2; alanine-glyoxylate transaminase / serine-glyoxylate transaminase / serine-pyruvate transaminase: agxta, agxtb.
6. Glycine <=> L-Serine. 5,10-Methylenetetrahydrofolate + Glycine + H2O <=> Tetrahydrofolate + L-Serine (R00945, EC 2.1.2.1). Catalysed by glycine hydroxymethyltransferase: shmt2 (118211373), shmt1 (118216481).
7. L-Serine + Glyoxylate <=> Hydroxypyruvate + Glycine (R00588, EC 2.6.1.45). Catalysed by alanine-glyoxylate transaminase / serine-glyoxylate transaminase / serine-pyruvate transaminase: agxta, agxtb.
8. Hydroxypyruvate <=> D-Glycerate. D-Glycerate + NAD+ <=> Hydroxypyruvate + NADH + H+ (R01388, EC 1.1.1.81). Catalysed by glyoxylate/hydroxypyruvate reductase: grhprb (118227192), grhpra (118227193), 118231364. Alternatively: D-Glycerate + NADP+ <=> Hydroxypyruvate + NADPH + H+ (R01392, EC 1.1.1.79, 1.1.1.81). Catalysed by glyoxylate/hydroxypyruvate reductase: grhprb, grhpra, 118231364.
9. D-Glycerate <=> 3-Phospho-D-glycerate. Reaction R01514. No gene is listed for this step.
10. From the product of step 7: Glycine <=> Ammonia. Glycine + Tetrahydrofolate + NAD+ <=> 5,10-Methylenetetrahydrofolate + Ammonia + CO2 + NADH + H+ (R01221, EC 1.4.1.27). Catalysed by glycine cleavage system P protein (glycine dehydrogenase): gldc (118206990), 118212147; dihydrolipoyl dehydrogenase: dldh (118231702); glycine cleavage system T protein (aminomethyltransferase): amt (118208390); glycine cleavage system H protein: gcshb (118226907).

[Reaction sequence 6 (genes listed for only part of it)]
1. Ammonia <=> L-Glutamine. ATP + L-Glutamate + Ammonia <=> ADP + Orthophosphate + L-Glutamine (R00253, EC 6.3.1.2). Catalysed by glutamine synthetase: 118213116, glulb (118224530), glula (118229510).
2. L-Glutamine <=> Carbamoyl phosphate. 2 ATP + L-Glutamine + HCO3- + H2O <=> 2 ADP + Orthophosphate + L-Glutamate + Carbamoyl phosphate (R00575, EC 6.3.5.5). Catalysed by carbamoyl-phosphate synthase / aspartate carbamoyltransferase / dihydroorotase: cad (118229767).
3. Carbamoyl phosphate <=> L-Citrulline. Carbamoyl phosphate + L-Ornithine <=> Orthophosphate + L-Citrulline (R01398, EC 2.1.3.3). Catalysed by ornithine carbamoyltransferase: otc (118214522).
4. L-Citrulline <=> N-(L-Arginino)succinate. ATP + L-Citrulline + L-Aspartate <=> AMP + Diphosphate + N-(L-Arginino)succinate (R01954, EC 6.3.4.5). Catalysed by argininosuccinate synthase: ass1 (118212316).
5. N-(L-Arginino)succinate <=> L-Arginine. N-(L-Arginino)succinate <=> Fumarate + L-Arginine (R01086, EC 4.3.2.1). Catalysed by argininosuccinate lyase: asl (118236263).
6. L-Arginine <=> CO2 + Ammonia. Reaction R13308. No gene is listed for this step.

[Reaction sequence 7 (genes listed for only part of it)]
1. Acetyl-CoA + Oxaloacetate <=> Citrate. Citrate + CoA <=> Acetyl-CoA + H2O + Oxaloacetate (R00351, EC 2.3.3.1). Catalysed by citrate synthase: cs (118208040).
2. Citrate <=> cis-Aconitate. Citrate <=> cis-Aconitate + H2O (R01325, EC 4.2.1.3). Catalysed by aconitate hydratase: 118217233, aco2 (118220182), aco1 (118231446).
3. cis-Aconitate <=> Isocitrate. Isocitrate <=> cis-Aconitate + H2O (R01900, EC 4.2.1.3). Catalysed by aconitate hydratase: 118217233, aco2, aco1.
4. Isocitrate <=> Glyoxylate. Reaction R00479. No gene is listed for this step.
5. Acetyl-CoA + Glyoxylate => (S)-Malate. Reaction R00472 or R00473 then R10612. No gene is listed for this step.
6. (S)-Malate <=> Oxaloacetate. (S)-Malate + NAD+ <=> Oxaloacetate + NADH + H+ (R00342, EC 1.1.1.37). Catalysed by malate dehydrogenase: mdh1ab (118217892), 118221616; malate dehydrogenase: mdh2 (118236092).

[Further reactions]
- Obtusifoliol <=> 4alpha-Methyl-5alpha-ergosta-8,14,24(28)-trien-3beta-ol. Obtusifoliol + 3 [Reduced NADPH---hemoprotein reductase] + 3 Oxygen <=> 4alpha-Methyl-5alpha-ergosta-8,14,24(28)-trien-3beta-ol + Formate + 3 [Oxidized NADPH---hemoprotein reductase] + 4 H2O (R05731, EC 1.14.14.154). Catalysed by sterol 14alpha-demethylase: cyp51a1.
- 4alpha-Methyl-5alpha-ergosta-8,14,24(28)-trien-3beta-ol <=> 4alpha-Methylfecosterol. 4alpha-Methyl-5alpha-ergosta-8,14,24(28)-trien-3beta-ol + NADPH + H+ <=> 4alpha-Methylfecosterol + NADP+ (R07483, EC 1.3.1.70). Catalysed by Delta14-sterol reductase: tm7sf2.
- 4alpha-Methylfecosterol <=> 24-Methylenelophenol (R07484, EC 5.3.3.5). Catalysed by cholestenol Delta-isomerase: ebp (118210773).
- Delta7-Avenasterol <=> 5-Dehydroavenasterol. Delta7-Avenasterol + 2 Ferrocytochrome b5 + Oxygen + 2 H+ <=> 5-Dehydroavenasterol + 2 Ferricytochrome b5 + 2 H2O (R07486, EC 1.14.19.20). Catalysed by Delta7-sterol 5-desaturase: sc5d.
- 5-Dehydroavenasterol <=> Isofucosterol (R07487, EC 1.3.1.21). Catalysed by 7-dehydrocholesterol reductase: dhcr7 (118228367).
- Isofucosterol <=> beta-Sitosterol. Isofucosterol + NADPH + H+ <=> beta-Sitosterol + NADP+ (R07488, EC 1.3.1.-). Catalysed by Delta24-sterol reductase: dhcr24 (118226457).
- 5-Dehydroepisterol <=> 24-Methylenecholesterol (R07492, EC 1.3.1.21). Catalysed by 7-dehydrocholesterol reductase: dhcr7.
- 24-Methylenecholesterol <=> Campesterol. 24-Methylenecholesterol + NADPH + H+ <=> Campesterol + NADP+ (R07493, EC 1.3.1.-). Catalysed by Delta24-sterol reductase: dhcr24.
- OPC8-CoA <=> trans-2-Enoyl-OPC8-CoA. OPC8-CoA + FAD <=> trans-2-Enoyl-OPC8-CoA + FADH2 (R07888, EC 1.3.3.6). Catalysed by acyl-CoA oxidase: acox1 (118219600), acox3 (118232081).
- 3-Oxo-OPC8-CoA <=> OPC6-CoA. OPC6-CoA + Acetyl-CoA <=> CoA + 3-Oxo-OPC8-CoA (R07891, EC 2.3.1.16). Catalysed by acetyl-CoA acyltransferase 1: acaa1.
- OPC6-CoA <=> trans-2-Enoyl-OPC6-CoA. OPC6-CoA + FAD <=> trans-2-Enoyl-OPC6-CoA + FADH2 (R07892, EC 1.3.3.6). Catalysed by acyl-CoA oxidase: acox1, acox3.
- 3-Oxo-OPC6-CoA <=> OPC4-CoA. OPC4-CoA + Acetyl-CoA <=> CoA + 3-Oxo-OPC6-CoA (R07895, EC 2.3.1.16). Catalysed by acetyl-CoA acyltransferase 1: acaa1.
- OPC4-CoA <=> trans-2-Enoyl-OPC4-CoA. OPC4-CoA + FAD <=> trans-2-Enoyl-OPC4-CoA + FADH2 (R07896, EC 1.3.3.6). Catalysed by acyl-CoA oxidase: acox1, acox3.
- 3-Oxo-OPC4-CoA <=> (+)-7-Isojasmonic acid CoA. (+)-7-Isojasmonic acid CoA + Acetyl-CoA <=> CoA + 3-Oxo-OPC4-CoA (R07899, EC 2.3.1.16). Catalysed by acetyl-CoA acyltransferase 1: acaa1.
- 3-Methyl-2-oxobutanoic acid <=> L-Valine. L-Valine + 2-Oxoglutarate <=> 3-Methyl-2-oxobutanoic acid + L-Glutamate (R01214, EC 2.6.1.42). Catalysed by branched-chain amino acid aminotransferase: bcat2 (118217357), 118221130, bcat1 (118231194).
- (S)-3-Methyl-2-oxopentanoic acid <=> L-Isoleucine. L-Isoleucine + 2-Oxoglutarate <=> (S)-3-Methyl-2-oxopentanoic acid + L-Glutamate (R02199, EC 2.6.1.42). Catalysed by branched-chain amino acid aminotransferase: bcat2, 118221130, bcat1.
- L-Glutamate <=> L-Glutamyl-tRNA(Glu). tRNA(Glu) + L-Glutamate + ATP <=> L-Glutamyl-tRNA(Glu) + Diphosphate + AMP (R05578, EC 6.1.1.17). Catalysed by glutamyl-tRNA synthetase: ears2 (118216776); bifunctional glutamyl/prolyl-tRNA synthetase: eprs1 (118236101).
- Riboflavin <=> FMN. ATP + Riboflavin <=> ADP + FMN (R00549, EC 2.7.1.26). Catalysed by riboflavin kinase: 118212081, rfk (118237395).
- FMN <=> FAD. ATP + FMN <=> Diphosphate + FAD (R00161, EC 2.7.7.2). Catalysed by FAD synthetase: flad1 (118213923).
- 4-Hydroxybenzoate + all-trans-Polyprenyl diphosphate <=> 4-Hydroxy-3-polyprenylbenzoate. all-trans-Polyprenyl diphosphate + 4-Hydroxybenzoate <=> 4-Hydroxy-3-polyprenylbenzoate + Diphosphate (R05000, EC 2.5.1.39). Catalysed by 4-hydroxybenzoate polyprenyltransferase: coq2 (118237193).
- 2-Methoxy-6-all-trans-polyprenyl-1,4-benzoquinol <=> 5-Methoxy-2-methyl-3-(all-trans-polyprenyl)benzene-1,4-diol. S-Adenosyl-L-methionine + 2-Methoxy-6-all-trans-polyprenyl-1,4-benzoquinol <=> S-Adenosyl-L-homocysteine + 5-Methoxy-2-methyl-3-(all-trans-polyprenyl)benzene-1,4-diol (R09737, EC 2.1.1.201). Catalysed by 2-methoxy-6-polyprenyl-1,4-benzoquinol methylase: coq5 (118237258).
- 5-Methoxy-2-methyl-3-(all-trans-polyprenyl)benzene-1,4-diol <=> 3-Demethylubiquinol. 5-Methoxy-2-methyl-3-(all-trans-polyprenyl)benzene-1,4-diol + Reduced acceptor + Oxygen <=> 3-Demethylubiquinol + Acceptor + H2O (R12067, EC 1.14.99.60). Catalysed by 3-demethoxyubiquinol 3-hydroxylase: coq7 (118216174).
- D-Fructose 6-phosphate <=> D-Mannose 6-phosphate. D-Mannose 6-phosphate <=> D-Fructose 6-phosphate (R00772, EC 5.3.1.8). Catalysed by mannose-6-phosphate isomerase: mpi (118215791).
- D-Mannose 6-phosphate <=> D-Mannose 1-phosphate (R01818, EC 5.4.2.8). Catalysed by phosphomannomutase: 118217234, pmm2 (118220077), 118220184.
- D-Mannose 1-phosphate <=> GDP-mannose. GTP + D-Mannose 1-phosphate <=> Diphosphate + GDP-mannose (R00885, EC 2.7.7.13). Catalysed by mannose-1-phosphate guanylyltransferase: gmppb (118211436), gmppaa (118222433).
- L-Galactose <=> L-Galactono-1,4-lactone. L-Galactose + NAD+ <=> L-Galactono-1,4-lactone + NADH + H+ (R07675, EC 1.1.1.122). Catalysed by D-threo-aldose 1-dehydrogenase: hsd17b14 (118217263).
- L-Methionine <=> S-Adenosyl-L-methionine. Orthophosphate + Diphosphate + S-Adenosyl-L-methionine <=> ATP + L-Methionine + H2O (R00177, EC 2.5.1.6). Catalysed by S-adenosylmethionine synthetase: mat2ab (118206597), 118212312, mat2al (118213057), mat1a (118217591), 118219723, mat2b (118236293).
- L-Tryptophan <=> Tryptamine. L-Tryptophan <=> Tryptamine + CO2 (R00685, EC 4.1.1.105, 4.1.1.28). Catalysed by aromatic-L-amino-acid/L-tryptophan decarboxylase: ddc (118215271).
- Amylose <=> Starch (R02110, EC 2.4.1.18). Catalysed by 1,4-alpha-glucan branching enzyme: gbe1b (118209626), 118235734.
- L-Aspartate <=> beta-Alanine. L-Aspartate <=> beta-Alanine + CO2 (R00489, EC 4.1.1.11, 4.1.1.15). Catalysed by glutamate decarboxylase: 118223927, gad2 (118226491), 118233028, gad3 (118234341); sulfinoalanine decarboxylase / aspartate 1-decarboxylase: csad (118207677), 118211385.
- dTDP-glucose <=> dTDP-4-oxo-6-deoxy-D-glucose. dTDP-glucose <=> dTDP-4-oxo-6-deoxy-D-glucose + H2O (R06513, EC 4.2.1.46). Catalysed by dTDP-glucose 4,6-dehydratase: 118214509.
- Phenylpyruvate <=> L-Phenylalanine. L-Phenylalanine + 2-Oxoglutarate <=> Phenylpyruvate + L-Glutamate (R00694, EC 2.6.1.1, 2.6.1.5). Catalysed by tyrosine aminotransferase: tat (118227777); aspartate aminotransferase, cytoplasmic: got1l1 (118206233), got1 (118218456), 118221287; aspartate aminotransferase, mitochondrial: got2a (118227172).
- 24-Methylenecholesterol <=> 24-epi-Campesterol. 24-Methylenecholesterol + NADPH + H+ <=> 24-epi-Campesterol + NADP+ (R11096, EC 1.3.1.-). Catalysed by Delta24-sterol reductase: dhcr24.
- trans,trans-Farnesyl diphosphate <=> ditrans,polycis-Polyprenyl diphosphate. trans,trans-Farnesyl diphosphate + n Isopentenyl diphosphate <=> ditrans,polycis-Polyprenyl diphosphate + n Diphosphate (R05556, EC 2.5.1.87). Catalysed by ditrans,polycis-polyprenyl diphosphate synthase: dhdds (118206594); dehydrodolichyl diphosphate syntase complex subunit NUS1: nus1 (118230523).
- trans,trans-Farnesyl diphosphate <=> all-trans-Decaprenyl diphosphate. trans,trans-Farnesyl diphosphate + 7 Isopentenyl diphosphate <=> all-trans-Decaprenyl diphosphate + 7 Diphosphate (R09249, EC 2.5.1.91). Catalysed by decaprenyl-diphosphate synthase subunit 1: pdss1 (118234167).
- trans,trans-Farnesyl diphosphate <=> S-Farnesyl protein. trans,trans-Farnesyl diphosphate + Protein-cysteine <=> S-Farnesyl protein + Diphosphate (R09844, EC 2.5.1.58). Catalysed by protein farnesyltransferase subunit beta: 118207535, fntb (118229681); protein farnesyltransferase/geranylgeranyltransferase type-1 subunit alpha: fnta (118209717).
- S-Farnesyl protein <=> Protein C-terminal S-farnesyl-L-cysteine. S-Farnesyl protein + H2O <=> Protein C-terminal S-farnesyl-L-cysteine + Peptide (R09845, EC 3.4.24.84). Catalysed by STE24 endopeptidase: zmpste24 (118213466); intramembrane prenyl-peptidase: 118222157.
- Protein C-terminal S-farnesyl-L-cysteine <=> Protein C-terminal S-farnesyl-L-cysteine methyl ester. S-Adenosyl-L-methionine + Protein C-terminal S-farnesyl-L-cysteine <=> S-Adenosyl-L-homocysteine + Protein C-terminal S-farnesyl-L-cysteine methyl ester (R04496, EC 2.1.1.100). Catalysed by protein-S-isoprenylcysteine O-methyltransferase: icmt (118207805), 118211252.
- Farnesylcysteine <=> 2-trans,6-trans-Farnesal. Farnesylcysteine + Oxygen + H2O <=> 2-trans,6-trans-Farnesal + L-Cysteine + Hydrogen peroxide (R09562, EC 1.8.3.5, 1.8.3.6). Catalysed by prenylcysteine oxidase / farnesylcysteine lyase: pcyox1 (118212864).
- Lanosterol <=> 4,4-Dimethyl-5alpha-cholesta-8,14,24-trien-3beta-ol. Lanosterol + 6 Reduced ferredoxin + 6 H+ + 3 Oxygen <=> 4,4-Dimethyl-5alpha-cholesta-8,14,24-trien-3beta-ol + Formate + 6 Oxidized ferredoxin + 4 H2O (R12323, EC 1.14.15.36). Catalysed by sterol 14alpha-demethylase: cyp51a1.
- Zymosterol <=> 5alpha-Cholest-8-en-3beta-ol. Zymosterol + NADPH + H+ <=> 5alpha-Cholest-8-en-3beta-ol + NADP+ (R07498, EC 1.3.1.72). Catalysed by Delta24-sterol reductase: dhcr24.
- Acyl-carrier protein + Malonyl-CoA <=> Malonyl-[acyl-carrier protein]. Malonyl-CoA + Acyl-carrier protein <=> CoA + Malonyl-[acyl-carrier protein] (R01626, EC 2.3.1.39). Catalysed by [acyl-carrier-protein] S-malonyltransferase: mcat (118232626).
- Acetyl-CoA + Oxaloacetate <=> Citrate. ATP + Citrate + CoA <=> ADP + Orthophosphate + Acetyl-CoA + Oxaloacetate (R00352, EC 2.3.3.8). Catalysed by ATP citrate (pro-S)-lyase: 118217297, 118220770.
- Acetyl-CoA <=> Malonyl-CoA. ATP + Acetyl-CoA + HCO3- <=> ADP + Orthophosphate + Malonyl-CoA (R00742, EC 6.4.1.2). Catalysed by acetyl-CoA carboxylase / biotin carboxylase 2: acacb (118237551); acetyl-CoA carboxylase / biotin carboxylase 1: acaca (118235736).
- Acetaldehyde <=> Acetate. Acetaldehyde + NAD+ + H2O <=> Acetate + NADH + H+ (R00710, EC 1.2.1.3). Catalysed by aldehyde dehydrogenase (NAD+): 118206355, 118209883, 118209884, aldh16a1 (118216667), 118235782, 118235783; aldehyde dehydrogenase family 9 member A1: aldh9a1a.1 (118225547); aldehyde dehydrogenase family 7 member A1: aldh7a1 (118212077).
- Acetate <=> Acetyl-CoA. ATP + Acetate + CoA <=> AMP + Diphosphate + Acetyl-CoA (R00235, EC 6.2.1.1). Catalysed by acetyl-CoA synthetase: acss2 (118207749), 118211092, acss1 (118217616), 118230335, acss2l (118234435).
- Propanoyl-CoA + Acetyl-CoA <=> 2-Methylacetoacetyl-CoA. Propanoyl-CoA + Acetyl-CoA <=> CoA + 2-Methylacetoacetyl-CoA (R00927, EC 2.3.1.16). Catalysed by acetyl-CoA acyltransferase 2: acaa2; acetyl-CoA acyltransferase: hadhb; acetyl-CoA acyltransferase 1: acaa1.
- cis-beta-D-Glucosyl-2-hydroxycinnamate <=> cis-2-Hydroxycinnamate. cis-beta-D-Glucosyl-2-hydroxycinnamate + H2O <=> cis-2-Hydroxycinnamate + D-Glucose (R04998, EC 3.2.1.21). Catalysed by beta-glucosidase: gba3 (118231191).
- Acetaldehyde <=> Acetate. Acetaldehyde + NADP+ + H2O <=> Acetate + NADPH + H+ (R00711, EC 1.2.1.5). Catalysed by aldehyde dehydrogenase (NAD(P)+): aldh3b1 (118216567), aldh3b4 (118237212).
- Very-long-chain acyl-CoA + Malonyl-CoA <=> Very-long-chain 3-oxoacyl-CoA. Very-long-chain acyl-CoA + Malonyl-CoA <=> Very-long-chain 3-oxoacyl-CoA + CO2 + CoA (R10825, EC 2.3.1.199). Catalysed by elongation of very long chain fatty acids protein 6: 118218182, 118218184, 118226747; elongation of very long chain fatty acids protein 2: elovl2 (118226280); elongation of very long chain fatty acids protein 5: elovl5 (118218449); elongation of very long chain fatty acids protein 1: elovl1b (118224567), elovl1a (118229260); elongation of very long chain fatty acids protein 4: 118229157, elovl8a (118230650), 118230876; elongation of very long chain fatty acids protein 7: elovl7a (118206408), 118212091.
- Malonyl-CoA <=> Dodecanoyl-[acyl-carrier protein]. Malonyl-CoA + Acetyl-CoA <=> Dodecanoyl-[acyl-carrier protein] (R11671). Catalysed by [acyl-carrier-protein] S-malonyltransferase: mcat.
- 4-Hydroxybenzoate + all-trans-Nonaprenyl diphosphate <=> 3-Nonaprenyl-4-hydroxybenzoate. all-trans-Nonaprenyl diphosphate + 4-Hydroxybenzoate <=> Diphosphate + 3-Nonaprenyl-4-hydroxybenzoate (R07273, EC 2.5.1.39). Catalysed by 4-hydroxybenzoate polyprenyltransferase: coq2.
- (9Z,12Z,15Z)-Octadecatrienoic acid <=> Stearidonic acid. (9Z,12Z,15Z)-Octadecatrienoic acid + Reduced acceptor + Oxygen <=> Stearidonic acid + Acceptor + 2 H2O (R07861, EC 1.14.19.-). Catalysed by acyl-CoA 6-desaturase (Delta-6 desaturase): fads2 (118215202).
- L-Aspartate <=> Oxaloacetate. L-Aspartate + 2-Oxoglutarate <=> Oxaloacetate + L-Glutamate (R00355, EC 2.6.1.1). Catalysed by aspartate aminotransferase, cytoplasmic: got1l1, got1, 118221287; aspartate aminotransferase, mitochondrial: got2a.
- Pyruvate <=> Phosphoenolpyruvate. ATP + Pyruvate <=> ADP + Phosphoenolpyruvate (R00200, EC 2.7.1.40). Catalysed by pyruvate kinase: 118214723, pkma (118227380).
- Pyruvate <=> Acetyl-CoA. Pyruvate + CoA + NAD+ <=> Acetyl-CoA + CO2 + NADH + H+ (R00209, EC 1.2.1.104). Catalysed by pyruvate dehydrogenase E1 component subunit alpha: pdha1a (118234836); pyruvate dehydrogenase E1 component subunit beta: pdhb (118211924); dihydrolipoyl dehydrogenase: dldh; pyruvate dehydrogenase E2 component (dihydrolipoyllysine-residue acetyltransferase): 118209812, dlat (118236438).
- Oxaloacetate <=> Phosphoenolpyruvate. GTP + Oxaloacetate <=> GDP + Phosphoenolpyruvate + CO2 (R00431, EC 4.1.1.32). Catalysed by phosphoenolpyruvate carboxykinase (GTP): pck1 (118211508), pck2 (118234380).

The pathway described above: Biosynthesis of secondary metabolites - Anguilla anguilla (European eel)
KEGG pathway aang01110
Class: Pathway map
